Genome-scale model of Yarrowia lipolytica W29 (yhong075-sketch/iyali26_gem): Alkane metabolism
Organism: Yarrowia lipolytica
12 reactions and 17 genes.

reaction | equation | compartment | EC | gene rule | PMID
R1863: alkane oxidase (C10) | H+_p+1 + NADPH + oxygen + decane <-> H2O + NADP(+)_C21H28N7O17P3 + decanol | cytoplasm | - | COBRAProtein940 or YALI1_B18311g | -
R1864: long-chain alcohol dehydrogenase (C10) | H2O + 2 NAD + decanol <-> 2 H+_p+1 + 2 NADH + decanal | cytoplasm | 1.1.1.92, 1.1.1.1, 1.1.1.284 | YALI1_F13170g or YALI1_D33961g or COBRAProtein942 or YALI1_A16292g or YALI1_E19014g or YALI1_D02444g or COBRAProtein119 or COBRAProtein122 | -
R1865: alkane oxidase (C12) | H+_p+1 + NADPH + oxygen + dodecane <-> H2O + NADP(+)_C21H28N7O17P3 + dodecanol | cytoplasm | - | YALI1_B02833g or YALI1_B18311g | -
R1866: long-chain alcohol dehydrogenase (C12) | H2O + 2 NAD + dodecanol <-> 2 H+_p+1 + 2 NADH + dodecanal | cytoplasm | 1.1.1.92, 1.1.1.1, 1.1.1.284 | YALI1_F13170g or YALI1_D33961g or COBRAProtein942 or YALI1_A16292g or YALI1_E19014g or YALI1_D02444g or COBRAProtein119 or COBRAProtein122 | -
R1867: alkane oxidase (C16) | H+_p+1 + NADPH + oxygen + hexadecane <-> H2O + NADP(+)_C21H28N7O17P3 + hexadecanol | cytoplasm | - | YALI1_B02833g or YALI1_B18311g or YALI1_F02132g | -
R1868: long-chain alcohol dehydrogenase (C16) | NAD + hexadecanol <-> H+_p+1 + NADH + hexadecanal | cytoplasm | 1.1.1.92, 1.1.1.1, 1.1.1.284 | YALI1_F13170g or YALI1_D33961g or COBRAProtein942 or YALI1_A16292g or YALI1_E19014g or YALI1_D02444g or COBRAProtein119 or COBRAProtein122 | -
R1887: long-chain aldehyde dehydrogenase (C16) | H2O + NADP(+)_C21H28N7O17P3 + hexadecanal -> H+_p+1 + NADPH + palmitate | cytoplasm | 1.2.1.48, 1.1.1.1, 1.1.1.284 | (YALI1_B02194g and YALI1_E18480g and COBRAProtein947 and YALI1_F31215g) or YALI1_F13170g or YALI1_D33961g or COBRAProtein942 or YALI1_A16292g or YALI1_E19014g or YALI1_D02444g or COBRAProtein119 or COBRAProtein122 | -
R1884: long-chain alcohol oxidase (C16) | oxygen + hexadecanol -> hydrogen peroxide + hexadecanal | cytoplasm | 1.1.3.20, 1.1.3.13 | YALI1_B18572g | -
R1886: long-chain aldehyde dehydrogenase (C12) | H2O + NAD + dodecanal -> NADH + laurate | cytoplasm | 1.2.1.48, 1.1.1.1, 1.1.1.284 | (YALI1_B02194g and YALI1_E18480g and COBRAProtein947 and YALI1_F31215g) or YALI1_F13170g or YALI1_D33961g or COBRAProtein942 or YALI1_A16292g or YALI1_E19014g or YALI1_D02444g or COBRAProtein119 or COBRAProtein122 | -
R1883: long-chain alcohol oxidase (C12) | oxygen + dodecanol -> hydrogen peroxide + dodecanal | cytoplasm | 1.1.3.20, 1.1.3.13 | YALI1_B18572g | -
R1885: long-chain aldehyde dehydrogenase (C10) | H2O + NAD + decanal -> NADH + decanoate | cytoplasm | 1.2.1.48, 1.1.1.1, 1.1.1.284 | (YALI1_B02194g and YALI1_E18480g and COBRAProtein947 and YALI1_F31215g) or YALI1_F13170g or YALI1_D33961g or COBRAProtein942 or YALI1_A16292g or YALI1_E19014g or YALI1_D02444g or COBRAProtein119 or COBRAProtein122 | -
R1882: long-chain alcohol oxidase (C10) | oxygen + decanol -> hydrogen peroxide + decanal | cytoplasm | 1.1.3.20, 1.1.3.13 | YALI1_B18572g | -

Genes: COBRAProtein940, YALI1_B18311g, YALI1_F13170g, YALI1_D33961g, COBRAProtein942, YALI1_A16292g, YALI1_E19014g, YALI1_D02444g, COBRAProtein119, COBRAProtein122, YALI1_B02833g, YALI1_F02132g, YALI1_B18572g, YALI1_B02194g, YALI1_E18480g, COBRAProtein947, YALI1_F31215g